# Biosynthesis of secondary metabolites - Paraglaciecola mesophila (part 2 of 3)
KEGG pathway pmes01110
Organism: Paraglaciecola mesophila (Prokaryotes > Bacteria > other Gammaproteobacteria > Paraglaciecola)
The steps and any description are KEGG's general ones. This genome's genes are matched to them by orthology.

Lysine biosynthesis, DAP aminotransferase pathway, aspartate => lysine (module M00527, partly present):
4) (2S,4S)-4-Hydroxy-2,3,4,5-tetrahydrodipicolinate <=> 2,3,4,5-Tetrahydrodipicolinate. 2,3,4,5-Tetrahydrodipicolinate + NAD+ + H2O <=> (2S,4S)-4-Hydroxy-2,3,4,5-tetrahydrodipicolinate + NADH + H+ (R04198, EC 1.17.1.8). Catalysed by 4-hydroxy-tetrahydrodipicolinate reductase: FX988_00354. Alternatively: 2,3,4,5-Tetrahydrodipicolinate + NADP+ + H2O <=> (2S,4S)-4-Hydroxy-2,3,4,5-tetrahydrodipicolinate + NADPH + H+ (R04199, EC 1.17.1.8). Catalysed by 4-hydroxy-tetrahydrodipicolinate reductase: FX988_00354.
5) 2,3,4,5-Tetrahydrodipicolinate <=> LL-2,6-Diaminoheptanedioate. Reaction R07613. No gene is listed for this step.
6) LL-2,6-Diaminoheptanedioate <=> meso-2,6-Diaminoheptanedioate (R02735, EC 5.1.1.7). Catalysed by diaminopimelate epimerase: FX988_02408.
7) meso-2,6-Diaminoheptanedioate <=> L-Lysine. meso-2,6-Diaminoheptanedioate <=> L-Lysine + CO2 (R00451, EC 4.1.1.20). Catalysed by diaminopimelate decarboxylase: FX988_02407.

Ubiquinone biosynthesis, prokaryotes, chorismate (+ polyprenyl-PP) => ubiquinol (module M00117, partly present):
1) Chorismate <=> 4-Hydroxybenzoate. 4-Hydroxybenzoate + Pyruvate <=> Chorismate (R01302, EC 4.1.3.40). Catalysed by chorismate lyase: FX988_02546.
2) 4-Hydroxybenzoate + all-trans-Polyprenyl diphosphate <=> 4-Hydroxy-3-polyprenylbenzoate. all-trans-Polyprenyl diphosphate + 4-Hydroxybenzoate <=> 4-Hydroxy-3-polyprenylbenzoate + Diphosphate (R05000, EC 2.5.1.39). Catalysed by 4-hydroxybenzoate polyprenyltransferase: FX988_02545.
3) 4-Hydroxy-3-polyprenylbenzoate <=> 2-Polyprenylphenol. Reaction R04985. No gene is listed for this step.
4) 2-Polyprenylphenol <=> 2-Polyprenyl-6-hydroxyphenol. 2-Polyprenylphenol + NADPH + H+ + Oxygen <=> 2-Polyprenyl-6-hydroxyphenol + NADP+ + H2O (R08768, EC 1.14.13.240). Catalysed by 2-polyprenylphenol 6-hydroxylase: FX988_03439.
5) 2-Polyprenyl-6-hydroxyphenol <=> 2-Polyprenyl-6-methoxyphenol. 2-Polyprenyl-6-hydroxyphenol + S-Adenosyl-L-methionine <=> 2-Polyprenyl-6-methoxyphenol + S-Adenosyl-L-homocysteine (R08769, EC 2.1.1.222). Catalysed by 2-polyprenyl-6-hydroxyphenyl methylase / 3-demethylubiquinone-9 3-methyltransferase: FX988_00825.
6) 2-Polyprenyl-6-methoxyphenol <=> 2-Methoxy-6-all-trans-polyprenyl-1,4-benzoquinol. Reaction R12658. No gene is listed for this step.
7) 2-Methoxy-6-all-trans-polyprenyl-1,4-benzoquinol <=> 5-Methoxy-2-methyl-3-(all-trans-polyprenyl)benzene-1,4-diol. S-Adenosyl-L-methionine + 2-Methoxy-6-all-trans-polyprenyl-1,4-benzoquinol <=> S-Adenosyl-L-homocysteine + 5-Methoxy-2-methyl-3-(all-trans-polyprenyl)benzene-1,4-diol (R09737, EC 2.1.1.201). Catalysed by demethylmenaquinone methyltransferase / 2-methoxy-6-polyprenyl-1,4-benzoquinol methylase: FX988_02837.
8) 5-Methoxy-2-methyl-3-(all-trans-polyprenyl)benzene-1,4-diol <=> 3-Demethylubiquinol. 5-Methoxy-2-methyl-3-(all-trans-polyprenyl)benzene-1,4-diol + Reduced acceptor + Oxygen <=> 3-Demethylubiquinol + Acceptor + H2O (R12067, EC 1.14.99.60). Catalysed by 3-demethoxyubiquinol 3-hydroxylase: FX988_00005.
9) 3-Demethylubiquinol <=> Ubiquinol. S-Adenosyl-L-methionine + 3-Demethylubiquinol <=> S-Adenosyl-L-homocysteine + Ubiquinol (R12657, EC 2.1.1.64). Catalysed by 2-polyprenyl-6-hydroxyphenyl methylase / 3-demethylubiquinone-9 3-methyltransferase: FX988_00825.

Pantothenate biosynthesis, valine/L-aspartate => pantothenate (module M00119, partly present):
1) L-Valine <=> 3-Methyl-2-oxobutanoic acid. Reaction R01214 (FX988_04034), as in step 5 of module M00019.
2) 3-Methyl-2-oxobutanoic acid <=> 2-Dehydropantoate. 5,10-Methylenetetrahydrofolate + 3-Methyl-2-oxobutanoic acid + H2O <=> Tetrahydrofolate + 2-Dehydropantoate (R01226, EC 2.1.2.11). Catalysed by 3-methyl-2-oxobutanoate hydroxymethyltransferase: FX988_03003.
3) 2-Dehydropantoate <=> (R)-Pantoate. (R)-Pantoate + NADP+ <=> 2-Dehydropantoate + NADPH + H+ (R02472, EC 1.1.1.169). Catalysed by 2-dehydropantoate 2-reductase: FX988_00055, FX988_01325.
4) New starting compound: L-Aspartate <=> beta-Alanine. L-Aspartate <=> beta-Alanine + CO2 (R00489, EC 4.1.1.15). Catalysed by glutamate decarboxylase: FX988_03005.
5) (R)-Pantoate + beta-Alanine <=> Pantothenate. ATP + (R)-Pantoate + beta-Alanine <=> AMP + Diphosphate + Pantothenate (R02473, EC 6.3.2.1). Catalysed by pantoate--beta-alanine ligase: FX988_03004.

Ornithine-ammonia cycle (module M00978, partly present):
1) Ammonia <=> L-Glutamine. ATP + L-Glutamate + Ammonia <=> ADP + Orthophosphate + L-Glutamine (R00253, EC 6.3.1.2). Catalysed by glutamine synthetase: FX988_01697, FX988_02845.
2) L-Glutamine <=> Carbamoyl phosphate. 2 ATP + L-Glutamine + HCO3- + H2O <=> 2 ADP + Orthophosphate + L-Glutamate + Carbamoyl phosphate (R00575, EC 6.3.5.5). Catalysed by carbamoyl-phosphate synthase large subunit: FX988_00356; carbamoyl-phosphate synthase small subunit: FX988_00355.
3) Carbamoyl phosphate <=> L-Citrulline. Carbamoyl phosphate + L-Ornithine <=> Orthophosphate + L-Citrulline (R01398, EC 2.1.3.3). Catalysed by ornithine carbamoyltransferase: FX988_01747.
4) L-Citrulline <=> N-(L-Arginino)succinate. ATP + L-Citrulline + L-Aspartate <=> AMP + Diphosphate + N-(L-Arginino)succinate (R01954, EC 6.3.4.5). Catalysed by argininosuccinate synthase: FX988_01748.
5) N-(L-Arginino)succinate <=> L-Arginine. N-(L-Arginino)succinate <=> Fumarate + L-Arginine (R01086, EC 4.3.2.1). Catalysed by argininosuccinate lyase: FX988_01749.
6) L-Arginine <=> CO2 + Ammonia. Reaction R13308. No gene is listed for this step.

Trehalose biosynthesis, D-glucose-1P => trehalose (module M00565, partly present):
1) D-Glucose 1-phosphate <=> ADP-glucose. ATP + D-Glucose 1-phosphate <=> Diphosphate + ADP-glucose (R00948, EC 2.7.7.27). Catalysed by glucose-1-phosphate adenylyltransferase: FX988_03984.
2) ADP-glucose <=> Amylose. ADP-glucose + Amylose <=> ADP + Amylose (R02421, EC 2.4.1.21). Catalysed by starch synthase: FX988_02531.
3) Amylose <=> Starch (R02110, EC 2.4.1.18). Catalysed by 1,4-alpha-glucan branching enzyme: FX988_00461, FX988_00998.
4) Starch <=> Maltodextrin. Starch + n H2O <=> (n+1) Maltodextrin (R11261, EC 3.2.1.68). Catalysed by isoamylase: FX988_00997.
5) Maltodextrin <=> 1-alpha-D-[(1->4)-alpha-D-Glucosyl](n-1)-alpha-D-glucopyranoside. Reaction R01824. No gene is listed for this step.
6) 1-alpha-D-[(1->4)-alpha-D-Glucosyl](n-1)-alpha-D-glucopyranoside <=> alpha,alpha-Trehalose. Reaction R11256. No gene is listed for this step.

Phenylalanine biosynthesis, chorismate => phenylpyruvate => phenylalanine (module M00024, partly present):
1) Chorismate <=> Prephenate (R01715, EC 5.4.99.5). Catalysed by chorismate mutase / prephenate dehydratase: FX988_01041; chorismate mutase / prephenate dehydrogenase: FX988_01043.
2) Prephenate <=> Phenylpyruvate. Prephenate <=> Phenylpyruvate + H2O + CO2 (R01373, EC 4.2.1.51). Catalysed by chorismate mutase / prephenate dehydratase: FX988_01041.
3) Phenylpyruvate <=> L-Phenylalanine. L-Phenylalanine + 2-Oxoglutarate <=> Phenylpyruvate + L-Glutamate (R00694, EC 2.6.1.1, 2.6.1.9). Catalysed by aspartate aminotransferase: FX988_02346; histidinol-phosphate aminotransferase: FX988_04038.

C10-C20 isoprenoid biosynthesis, bacteria (module M00364, partly present):
1) Dimethylallyl diphosphate + Isopentenyl diphosphate <=> Geranyl diphosphate. Dimethylallyl diphosphate + Isopentenyl diphosphate <=> Diphosphate + Geranyl diphosphate (R01658, EC 2.5.1.1). Catalysed by farnesyl diphosphate synthase: FX988_01383.
2) Geranyl diphosphate + Isopentenyl diphosphate <=> trans,trans-Farnesyl diphosphate. Geranyl diphosphate + Isopentenyl diphosphate <=> Diphosphate + trans,trans-Farnesyl diphosphate (R02003, EC 2.5.1.10). Catalysed by farnesyl diphosphate synthase: FX988_01383.
3) trans,trans-Farnesyl diphosphate + Isopentenyl diphosphate <=> Geranylgeranyl diphosphate. Reaction R02061. No gene is listed for this step.

Further reactions:
- 7,9,12-Octaketide intermediate 3 <=> Octaketide bicyclic intermediate. 7,9,12-Octaketide intermediate 3 <=> Octaketide bicyclic intermediate + H2O (R09305, EC 4.-.-.-). Catalysed by cyclase: FX988_02121.
- 3-Oxo-OPC8-CoA <=> OPC6-CoA. OPC6-CoA + Acetyl-CoA <=> CoA + 3-Oxo-OPC8-CoA (R07891, EC 2.3.1.16). Catalysed by acetyl-CoA acyltransferase: FX988_00970, FX988_02817.
- 3-Oxo-OPC6-CoA <=> OPC4-CoA. OPC4-CoA + Acetyl-CoA <=> CoA + 3-Oxo-OPC6-CoA (R07895, EC 2.3.1.16). Catalysed by acetyl-CoA acyltransferase: FX988_00970, FX988_02817.
- 3-Oxo-OPC4-CoA <=> (+)-7-Isojasmonic acid CoA. (+)-7-Isojasmonic acid CoA + Acetyl-CoA <=> CoA + 3-Oxo-OPC4-CoA (R07899, EC 2.3.1.16). Catalysed by acetyl-CoA acyltransferase: FX988_00970, FX988_02817.
- Acetyl-CoA <=> Acetoacetyl-CoA. 2 Acetyl-CoA <=> CoA + Acetoacetyl-CoA (R00238, EC 2.3.1.16, 2.3.1.9). Catalysed by acetyl-CoA C-acetyltransferase: FX988_00339, FX988_03993; acetyl-CoA acyltransferase: FX988_00970, FX988_02817.
- (S)-3-Hydroxy-3-methylglutaryl-CoA <=> (R)-Mevalonate. (R)-Mevalonate + CoA + 2 NADP+ <=> (S)-3-Hydroxy-3-methylglutaryl-CoA + 2 NADPH + 2 H+ (R02082, EC 1.1.1.34). Catalysed by hydroxymethylglutaryl-CoA reductase (NADPH): FX988_02156.
- Demethylmenaquinol <=> Menaquinol. Demethylmenaquinol + S-Adenosyl-L-methionine <=> Menaquinol + S-Adenosyl-L-homocysteine (R09736, EC 2.1.1.163). Catalysed by demethylmenaquinone methyltransferase / 2-methoxy-6-polyprenyl-1,4-benzoquinol methylase: FX988_02837.
- D-Fructose 6-phosphate <=> D-Mannose 6-phosphate. D-Mannose 6-phosphate <=> D-Fructose 6-phosphate (R00772, EC 5.3.1.8). Catalysed by mannose-6-phosphate isomerase: FX988_03271.
- D-Mannose 6-phosphate <=> D-Mannose 1-phosphate (R01818, EC 5.4.2.8). Catalysed by phosphomannomutase: FX988_00078.
- D-Mannose 1-phosphate <=> GDP-mannose. GTP + D-Mannose 1-phosphate <=> Diphosphate + GDP-mannose (R00885, EC 2.7.7.13). Catalysed by mannose-1-phosphate guanylyltransferase: FX988_00077.
- Anthraniloyl-CoA <=> 2-Methylquinolin-4-ol. Anthraniloyl-CoA + 2 Malonyl-CoA <=> 2-Methylquinolin-4-ol + 3 CO2 + 3 CoA (R12049, EC 2.3.1.-). Catalysed by acyl carrier protein: FX988_00453, FX988_02325, FX988_02326, FX988_02376.
- Indoleglycerol phosphate <=> Indole. Indoleglycerol phosphate <=> Indole + D-Glyceraldehyde 3-phosphate (R02340, EC 4.2.1.20). Catalysed by tryptophan synthase alpha chain: FX988_01203; tryptophan synthase beta chain: FX988_01202.
- L-Methionine <=> S-Adenosyl-L-methionine. Orthophosphate + Diphosphate + S-Adenosyl-L-methionine <=> ATP + L-Methionine + H2O (R00177, EC 2.5.1.6). Catalysed by S-adenosylmethionine synthetase: FX988_03599.
- L-Tryptophan <=> 7-Chloro-L-tryptophan. L-Tryptophan + FADH2 + Cl- + Oxygen + H+ <=> 7-Chloro-L-tryptophan + FAD + 2 H2O (R09570, EC 1.14.19.9). Catalysed by tryptophan 7-halogenase: FX988_00215, FX988_00606, FX988_02648, FX988_03093, FX988_03229, FX988_03654, FX988_03655.
- L-Arogenate <=> L-Phenylalanine. L-Arogenate <=> L-Phenylalanine + H2O + CO2 (R00691, EC 4.2.1.51). Catalysed by chorismate mutase / prephenate dehydratase: FX988_01041.
- L-Glutamate + L-Cysteine => gamma-L-Glutamyl-L-cysteine. ATP + L-Glutamate + L-Cysteine <=> ADP + Orthophosphate + gamma-L-Glutamyl-L-cysteine (R00894, EC 6.3.2.2). Catalysed by glutamate---cysteine ligase: FX988_01321.
- L-Histidine => Hercynine. L-Histidine + 3 S-Adenosyl-L-methionine + H+ <=> Hercynine + 3 S-Adenosyl-L-homocysteine (R01169, EC 2.1.1.44). Catalysed by L-histidine Nalpha-methyltransferase: FX988_00243.
- trans,trans-Farnesyl diphosphate <=> di-trans,poly-cis-Undecaprenyl diphosphate. trans,trans-Farnesyl diphosphate + 8 Isopentenyl diphosphate <=> di-trans,poly-cis-Undecaprenyl diphosphate + 8 Diphosphate (R06447, EC 2.5.1.31). Catalysed by undecaprenyl diphosphate synthase: FX988_01449.
- trans,trans-Farnesyl diphosphate <=> all-trans-Octaprenyl diphosphate. trans,trans-Farnesyl diphosphate + 5 Isopentenyl diphosphate <=> all-trans-Octaprenyl diphosphate + 5 Diphosphate (R09248, EC 2.5.1.90). Catalysed by octaprenyl-diphosphate synthase: FX988_03174.
- Acyl-carrier protein + Malonyl-CoA <=> Malonyl-[acyl-carrier protein]. Malonyl-CoA + Acyl-carrier protein <=> CoA + Malonyl-[acyl-carrier protein] (R01626, EC 2.3.1.39). Catalysed by [acyl-carrier-protein] S-malonyltransferase: FX988_00451.
- Acetyl-CoA <=> Malonyl-CoA. ATP + Acetyl-CoA + HCO3- <=> ADP + Orthophosphate + Malonyl-CoA (R00742, EC 6.4.1.2). Catalysed by acetyl-CoA carboxylase, biotin carboxylase subunit: FX988_02520; acetyl-CoA carboxylase carboxyl transferase subunit alpha: FX988_01437; acetyl-CoA carboxylase carboxyl transferase subunit beta: FX988_01026; acetyl-CoA carboxylase biotin carboxyl carrier protein: FX988_02521.
- Acetate <=> Acetyl-CoA. ATP + Acetate + CoA <=> AMP + Diphosphate + Acetyl-CoA (R00235, EC 6.2.1.1). Catalysed by acetyl-CoA synthetase: FX988_02055.
- Propanoyl-CoA + Acetyl-CoA <=> 2-Methylacetoacetyl-CoA. Propanoyl-CoA + Acetyl-CoA <=> CoA + 2-Methylacetoacetyl-CoA (R00927, EC 2.3.1.16). Catalysed by acetyl-CoA acyltransferase: FX988_00970, FX988_02817.
- cis-beta-D-Glucosyl-2-hydroxycinnamate <=> cis-2-Hydroxycinnamate. cis-beta-D-Glucosyl-2-hydroxycinnamate + H2O <=> cis-2-Hydroxycinnamate + D-Glucose (R04998, EC 3.2.1.21). Catalysed by beta-glucosidase: FX988_03184, FX988_03341.
- Acetaldehyde <=> Acetate. Acetaldehyde + NADP+ + H2O <=> Acetate + NADPH + H+ (R00711, EC 1.2.1.-). Catalysed by aldehyde dehydrogenase: FX988_00141.
- Malonyl-CoA <=> Dodecanoyl-[acyl-carrier protein]. Malonyl-CoA + Acetyl-CoA <=> Dodecanoyl-[acyl-carrier protein] (R11671). Catalysed by 3-oxoacyl-[acyl-carrier protein] reductase: FX988_00118, FX988_00452, FX988_01774, FX988_01881, FX988_02338, FX988_02377, FX988_03249, FX988_03276, FX988_03842; [acyl-carrier-protein] S-malonyltransferase: FX988_00451.
- L-Aspartate <=> Oxaloacetate. L-Aspartate + 2-Oxoglutarate <=> Oxaloacetate + L-Glutamate (R00355, EC 2.6.1.1). Catalysed by aspartate aminotransferase: FX988_02346.
- Oxaloacetate <=> Phosphoenolpyruvate. ATP + Oxaloacetate <=> ADP + Phosphoenolpyruvate + CO2 (R00341, EC 4.1.1.49). Catalysed by phosphoenolpyruvate carboxykinase (ATP): FX988_00696.
- Pyruvate <=> Phosphoenolpyruvate. ATP + Pyruvate + H2O <=> AMP + Phosphoenolpyruvate + Orthophosphate (R00199, EC 2.7.9.2). Catalysed by pyruvate, water dikinase: FX988_04277.
- Pyruvate <=> Phosphoenolpyruvate. ATP + Pyruvate <=> ADP + Phosphoenolpyruvate (R00200, EC 2.7.1.40). Catalysed by pyruvate kinase: FX988_01759.
- Pyruvate <=> Acetyl-CoA. Pyruvate + CoA + NAD+ <=> Acetyl-CoA + CO2 + NADH + H+ (R00209, EC 1.2.1.104). Catalysed by pyruvate dehydrogenase E1 component: FX988_03579; dihydrolipoyl dehydrogenase: FX988_03577; pyruvate dehydrogenase E2 component (dihydrolipoyllysine-residue acetyltransferase): FX988_03578.
- Sinapyl alcohol <=> Syringyl lignin (R03919, EC 1.11.1.21). Catalysed by catalase-peroxidase: FX988_00581.
- Dopamine <=> 3,4-Dihydroxyphenylacetaldehyde. Dopamine + H2O + Oxygen <=> 3,4-Dihydroxyphenylacetaldehyde + Ammonia + Hydrogen peroxide (R04300, EC 1.4.3.4). Catalysed by monoamine oxidase: FX988_00585, FX988_00900, FX988_04176.
- (S)-4-Hydroxymandelate <=> 4-Hydroxyphenylglyoxylate. (S)-4-Hydroxymandelate + Oxygen <=> 4-Hydroxyphenylglyoxylate + Hydrogen peroxide (R06633, EC 1.1.3.46). Catalysed by 4-hydroxymandelate oxidase: FX988_00687.
- L-Tyrosine <=> 3-(4-Hydroxyphenyl)pyruvate. L-Tyrosine + 2-Oxoglutarate <=> 3-(4-Hydroxyphenyl)pyruvate + L-Glutamate (R00734, EC 2.6.1.1, 2.6.1.9). Catalysed by aspartate aminotransferase: FX988_02346; histidinol-phosphate aminotransferase: FX988_04038.
- Coniferyl alcohol <=> Guaiacyl lignin (R02596, EC 1.11.1.21). Catalysed by catalase-peroxidase: FX988_00581.
- 4-Coumaryl alcohol <=> p-Hydroxyphenyl lignin (R04007, EC 1.11.1.21). Catalysed by catalase-peroxidase: FX988_00581.
- Dimethylallyl diphosphate <=> tRNA containing 6-isopentenyladenosine. Dimethylallyl diphosphate + tRNA adenine <=> Diphosphate + tRNA containing 6-isopentenyladenosine (R01122, EC 2.5.1.75). Catalysed by tRNA dimethylallyltransferase: FX988_02279.
- Dimethylallyl diphosphate <=> 1-Hydroxy-2-methyl-2-butenyl 4-diphosphate. Dimethylallyl diphosphate + 2 Oxidized ferredoxin + H2O <=> 1-Hydroxy-2-methyl-2-butenyl 4-diphosphate + 2 Reduced ferredoxin + 2 H+ (R08210, EC 1.17.7.4). Catalysed by 4-hydroxy-3-methylbut-2-en-1-yl diphosphate reductase: FX988_03734.
- Menaquinone <=> Menaquinol. Menaquinone + H+ + NADH <=> Menaquinol + NAD+ (R02964, EC 1.6.5.2). Catalysed by NAD(P)H dehydrogenase (quinone): FX988_00840.
- Phylloquinol <=> Phylloquinone. Phylloquinone + NADH + H+ <=> Phylloquinol + NAD+ (R03816, EC 1.6.5.2). Catalysed by NAD(P)H dehydrogenase (quinone): FX988_00840.
- Diacetyl <=> (S)-Acetoin. Diacetyl + NADH + H+ <=> (S)-Acetoin + NAD+ (R09078, EC 1.1.1.304). Catalysed by meso-butanediol dehydrogenase / (S,S)-butanediol dehydrogenase / diacetyl reductase: FX988_04167.
- L-Valine <=> 3-Methyl-2-oxobutanoic acid. L-Valine + Pyruvate <=> 3-Methyl-2-oxobutanoic acid + L-Alanine (R01215, EC 2.6.1.66). Catalysed by alanine-synthesizing transaminase: FX988_00534.
- L-Valine <=> 3-Methyl-2-oxobutanoic acid. L-Valine + H2O + NAD+ <=> 3-Methyl-2-oxobutanoic acid + Ammonia + NADH + H+ (R01434, EC 1.4.1.9). Catalysed by leucine dehydrogenase: FX988_03920.
- L-Isoleucine <=> (S)-3-Methyl-2-oxopentanoic acid. L-Isoleucine + NAD+ + H2O <=> (S)-3-Methyl-2-oxopentanoic acid + Ammonia + NADH + H+ (R02196, EC 1.4.1.9). Catalysed by leucine dehydrogenase: FX988_03920.
- 2-Oxoglutarate <=> Succinyl-CoA. 2-Oxoglutarate + CoA + NAD+ <=> Succinyl-CoA + CO2 + NADH + H+ (R08549, EC 1.2.1.105). Catalysed by 2-oxoglutarate dehydrogenase E1 component: FX988_00084; dihydrolipoyl dehydrogenase: FX988_03577; 2-oxoglutarate dehydrogenase E2 component (dihydrolipoamide succinyltransferase): FX988_00085.
- L-Glutamate <=> 2-Oxoglutarate. 2 L-Glutamate + NADP+ <=> L-Glutamine + 2-Oxoglutarate + NADPH + H+ (R00114, EC 1.4.1.13). Catalysed by glutamate synthase (NADPH) large chain: FX988_03164; glutamate synthase (NADPH) small chain: FX988_03163.
- L-Glutamate <=> L-Glutamyl 5-phosphate. ATP + L-Glutamate <=> ADP + L-Glutamyl 5-phosphate (R00239, EC 2.7.2.11). Catalysed by glutamate 5-kinase: FX988_02675, FX988_02902.
- L-Glutamate <=> N-Acetyl-L-glutamate. Acetyl-CoA + L-Glutamate <=> CoA + N-Acetyl-L-glutamate (R00259, EC 2.3.1.1). Catalysed by amino-acid N-acetyltransferase: FX988_01750.
- N-Acetyl-L-glutamate <=> N-Acetyl-L-glutamate 5-phosphate. ATP + N-Acetyl-L-glutamate <=> ADP + N-Acetyl-L-glutamate 5-phosphate (R02649, EC 2.7.2.8). Catalysed by acetylglutamate kinase: FX988_01746.
- Uroporphyrinogen I <=> Coproporphyrinogen I. Uroporphyrinogen I <=> Coproporphyrinogen I + 4 CO2 (R04972, EC 4.1.1.37). Catalysed by uroporphyrinogen decarboxylase: FX988_02463.
- Heme <=> Heme O. Heme + H2O + trans,trans-Farnesyl diphosphate <=> Heme O + Diphosphate (R07411, EC 2.5.1.141). Catalysed by heme o synthase: FX988_01402, FX988_02711.
- Heme O <=> Heme A. Heme O + H2O + 2 Acceptor <=> Heme A + 2 Reduced acceptor (R07412, EC 1.17.99.9). Catalysed by heme a synthase: FX988_02710.
- Heme <=> Biliverdin-IX-delta. Heme + 3 Reduced acceptor + 3 Oxygen <=> Biliverdin-IX-delta + CO + Fe2+ + 3 Acceptor + 3 H2O (R11816, EC 1.14.99.58). Catalysed by heme oxygenase (biliverdin-IX-beta and delta-forming): FX988_04102.
- 3-Phospho-D-glycerate <=> 3-Phospho-D-glyceroyl phosphate. ATP + 3-Phospho-D-glycerate <=> ADP + 3-Phospho-D-glyceroyl phosphate (R01512, EC 2.7.2.3). Catalysed by phosphoglycerate kinase: FX988_03602.
- 3-Phospho-D-glycerate <=> 3-Phosphonooxypyruvate. 3-Phospho-D-glycerate + NAD+ <=> 3-Phosphonooxypyruvate + NADH + H+ (R01513, EC 1.1.1.95). Catalysed by D-3-phosphoglycerate dehydrogenase / 2-oxoglutarate reductase: FX988_01546.
- L-Serine <=> Pyruvate. L-Serine <=> Pyruvate + Ammonia (R00220, EC 4.3.1.17, 4.3.1.19). Catalysed by L-serine dehydratase: FX988_01009; threonine dehydratase: FX988_02693.
- L-Serine <=> O-Phospho-L-serine. O-Phospho-L-serine + H2O <=> L-Serine + Orthophosphate (R00582, EC 3.1.3.3). Catalysed by phosphoserine phosphatase: FX988_01423.
- O-Phospho-L-serine <=> 3-Phosphonooxypyruvate. O-Phospho-L-serine + 2-Oxoglutarate <=> 3-Phosphonooxypyruvate + L-Glutamate (R04173, EC 2.6.1.52). Catalysed by phosphoserine aminotransferase: FX988_00823.
- L-Cystathionine <=> L-Homocysteine. L-Cystathionine + H2O <=> L-Homocysteine + Ammonia + Pyruvate (R01286, EC 4.4.1.13). Catalysed by cysteine-S-conjugate beta-lyase: FX988_03289.
- L-Homocysteine <=> L-Methionine. 5-Methyltetrahydrofolate + L-Homocysteine <=> Tetrahydrofolate + L-Methionine (R00946, EC 2.1.1.13). Catalysed by 5-methyltetrahydrofolate--homocysteine methyltransferase: FX988_03891.
- 2-(2'-Methylthio)ethylmalic acid <=> 3-(2'-Methylthio)ethylmalic acid (R08620, EC 4.2.1.170). Catalysed by 3-isopropylmalate/(R)-2-methylmalate dehydratase large subunit: FX988_03661, FX988_04136.
- 2-Oxo-5-methylthiopentanoic acid <=> Homomethionine. 2-Oxo-5-methylthiopentanoic acid + L-Amino acid <=> Homomethionine + 2-Oxo acid (R08622, EC 2.6.1.-). Catalysed by branched-chain amino acid aminotransferase: FX988_04034.
- L-Homocysteine <=> L-Methionine. 5-Methyltetrahydropteroyltri-L-glutamate + L-Homocysteine <=> Tetrahydropteroyltri-L-glutamate + L-Methionine (R04405, EC 2.1.1.14). Catalysed by 5-methyltetrahydropteroyltriglutamate--homocysteine methyltransferase: FX988_01807.
- D-Glycerate <=> 2-Phospho-D-glycerate. D-Glycerate + ATP <=> 2-Phospho-D-glycerate + ADP (R08572, EC 2.7.1.165). Catalysed by glycerate 2-kinase: FX988_02239.
- 2-Phospho-D-glycerate <=> Phosphoenolpyruvate. 2-Phospho-D-glycerate <=> Phosphoenolpyruvate + H2O (R00658, EC 4.2.1.11). Catalysed by enolase 1/2/3: FX988_03665.
- 2-Phospho-D-glycerate <=> 3-Phospho-D-glycerate (R01518, EC 5.4.2.12). Catalysed by 2,3-bisphosphoglycerate-independent phosphoglycerate mutase: FX988_03306.
- Ammonia <=> L-Glutamine. L-Glutamine + H2O <=> L-Glutamate + Ammonia (R00256, EC 3.5.1.2, 6.3.5.5). Catalysed by glutaminase: FX988_00520; carbamoyl-phosphate synthase large subunit: FX988_00356; carbamoyl-phosphate synthase small subunit: FX988_00355.
- L-Proline <=> (S)-1-Pyrroline-5-carboxylate. L-Proline + NAD+ <=> (S)-1-Pyrroline-5-carboxylate + NADH + H+ (R01248, EC 1.5.1.2). Catalysed by pyrroline-5-carboxylate reductase: FX988_03195.
- L-Proline <=> (S)-1-Pyrroline-5-carboxylate. L-Proline + NADP+ <=> (S)-1-Pyrroline-5-carboxylate + NADPH + H+ (R01251, EC 1.5.1.2). Catalysed by pyrroline-5-carboxylate reductase: FX988_03195.
- L-Proline <=> (S)-1-Pyrroline-5-carboxylate. L-Proline + Quinone <=> (S)-1-Pyrroline-5-carboxylate + Hydroquinone (R01253, EC 1.5.5.2). Catalysed by RHH-type transcriptional regulator, proline utilization regulon repressor / proline dehydrogenase / delta 1-pyrroline-5-carboxylate dehydrogenase: FX988_00352.
- ATP + Glycerol <=> ADP + sn-Glycerol 3-phosphate (R00847, EC 2.7.1.30). Catalysed by glycerol kinase: FX988_03395.
- Links Triacylglycerol and 1,2-Diacyl-sn-glycerol. Triacylglycerol + H2O <=> 1,2-Diacyl-sn-glycerol + Fatty acid (R02250, EC 3.1.1.3). Catalysed by triacylglycerol lipase: FX988_01435, FX988_01666.
- CDP-diacylglycerol <=> Phosphatidylserine. CDP-diacylglycerol + L-Serine <=> CMP + Phosphatidylserine (R01800, EC 2.7.8.8). Catalysed by CDP-diacylglycerol---serine O-phosphatidyltransferase: FX988_01363.
- Phosphatidylserine <=> Phosphatidylethanolamine. Phosphatidylserine <=> Phosphatidylethanolamine + CO2 (R02055, EC 4.1.1.65). Catalysed by phosphatidylserine decarboxylase: FX988_03456.
- Phosphatidylethanolamine <=> Phosphatidate. Phosphatidylethanolamine + H2O <=> Ethanolamine + Phosphatidate (R02051, EC 3.1.4.4). Catalysed by phospholipase D1/2: FX988_03182.
- Phosphatidate <=> CDP-diacylglycerol. CTP + Phosphatidate <=> Diphosphate + CDP-diacylglycerol (R01799, EC 2.7.7.41). Catalysed by phosphatidate cytidylyltransferase: FX988_01448.
- Phosphatidylcholine <=> Phosphatidate. Phosphatidylcholine + H2O <=> Phosphatidate + Choline (R01310, EC 3.1.4.4). Catalysed by phospholipase D1/2: FX988_03182.
- Phosphatidate <=> 1-Acyl-sn-glycerol 3-phosphate. Phosphatidate + CoA <=> 1-Acyl-sn-glycerol 3-phosphate + Acyl-CoA (R02241, EC 2.3.1.51). Catalysed by 1-acyl-sn-glycerol-3-phosphate acyltransferase: FX988_01692.
- 1,2-Diacyl-sn-glycerol <=> Phosphatidate. ATP + 1,2-Diacyl-sn-glycerol <=> ADP + Phosphatidate (R02240, EC 2.7.1.107). Catalysed by diacylglycerol kinase (ATP): FX988_01563.
- Phosphatidylcholine <=> (9Z,12Z,15Z)-Octadecatrienoic acid. Phosphatidylcholine + H2O <=> 1-Acyl-sn-glycero-3-phosphocholine + (9Z,12Z,15Z)-Octadecatrienoic acid (R07859, EC 3.1.1.4). Catalysed by phospholipase A1/A2: FX988_00484.
- Phosphatidylcholine <=> (9Z,12Z,15Z)-Octadecatrienoic acid. Phosphatidylcholine + H2O <=> 2-Acyl-sn-glycero-3-phosphocholine + (9Z,12Z,15Z)-Octadecatrienoic acid (R07860, EC 3.1.1.32). Catalysed by phospholipase A1/A2: FX988_00484.
- ADP <=> ATP. ATP + NDP <=> ADP + Nucleoside triphosphate (R00331, EC 2.7.4.6). Catalysed by nucleoside-diphosphate kinase: FX988_03782.
- L-Glutamate 5-semialdehyde <=> L-Glutamyl 5-phosphate. L-Glutamate 5-semialdehyde + Orthophosphate + NADP+ <=> L-Glutamyl 5-phosphate + NADPH + H+ (R03313, EC 1.2.1.41). Catalysed by glutamate-5-semialdehyde dehydrogenase: FX988_02676, FX988_02903.
